Oscillatoria-nigro-viridis (paromita98/RECONSTRUCTION-OF-GENOME-SCALE-METABOLIC-MODEL): guaiacol biosynthesis
Organism: an organism or community that the file does not name
9 reactions.

- S-Adenosyl-L-methionine + Catechol <-> H+ + S-Adenosyl-homocysteine + Guaiacol in the cytosol. S-Adenosyl-L-methionine:catechol O-methyltransferase (EC 2.1.1.6), no gene assigned. KEGG R00827, R07330; MetaNetX MNXR106709.
- S-Adenosyl-L-methionine + Arterenol <-> H+ + S-Adenosyl-homocysteine + L-Normetanephrine in the cytosol. S-Adenosyl-L-methionine:catechol O-methyltransferase (EC 2.1.1.6), no gene assigned. KEGG R02534; MetaNetX MNXR104267.
- S-Adenosyl-L-methionine + L-Adrenaline <-> H+ + S-Adenosyl-homocysteine + L-Metanephrine in the cytosol. S-Adenosyl-L-methionine:catechol O-methyltransferase (EC 2.1.1.6), no gene assigned. KEGG R02920; MetaNetX MNXR107826.
- S-Adenosyl-L-methionine + Homoprotocatechuate <-> H+ + S-Adenosyl-homocysteine + Homovanillate in the cytosol. S-Adenosyl-L-methionine:catechol O-methyltransferase (EC 2.1.1.6), no gene assigned. KEGG R03304; MetaNetX MNXR108084.
- S-Adenosyl-L-methionine + Dopamine <-> H+ + S-Adenosyl-homocysteine + 3-Methoxytyramine in the cytosol. S-Adenosyl-L-methionine:catechol O-methyltransferase (EC 2.1.1.6), no gene assigned. KEGG R04301; MetaNetX MNXR97752.
- S-Adenosyl-L-methionine + 2-Hydroxyestrone <-> H+ + S-Adenosyl-homocysteine + 2-Methoxyestrone in the cytosol. S-adenosyl-L-methionine:2-Hydroxyestrone O-methyltransferase (EC 2.1.1.6), no gene assigned. KEGG R04762; MetaNetX MNXR103527.
- S-Adenosyl-L-methionine + 2-OH-Estradiol <-> H+ + S-Adenosyl-homocysteine + 2-Methoxyestradiol-17beta in the cytosol. rxn03260 (EC 2.1.1.6), no gene assigned. KEGG R04764; MetaNetX MNXR103664.
- S-Adenosyl-L-methionine + 3,4-Dihydroxyphenylethyleneglycol <-> H+ + S-Adenosyl-homocysteine + 3-Methoxy-4-hydroxyphenylethyleneglycol in the cytosol. S-Adenosyl-L-methionine:catechol O-methyltransferase (EC 2.1.1.6), no gene assigned. KEGG R04881; MetaNetX MNXR109187.
- S-Adenosyl-L-methionine + Dihydroxymandelic acid <-> H+ + S-Adenosyl-homocysteine + Vanillylmandelic acid in the cytosol. S-Adenosyl-L-methionine:catechol O-methyltransferase (EC 2.1.1.6), no gene assigned. KEGG R04887; MetaNetX MNXR109193.